One subsystem of Phenylobacterium-zucineum (paromita98/RECONSTRUCTION-OF-GENOME-SCALE-METABOLIC-MODEL), a genome-scale metabolic model of Phenylobacterium zucineum: 3 reactions and 1 gene.

- Lecithin + Retinol-(cellular-retinol-binding-protein) <=> 3-Lysolecithin + Retinyl-ester-(cellular-retinol-binding-protein) in the cytosol. Phosphatidylcholine:retinol-(cellular-retinol-binding-protein) O-acyltransferase (EC 2.3.1.135), encoded by NC_011144_1_2950815_2948989.
- Retinol + Lecithin <=> 3-Lysolecithin + Retinyl ester in the cytosol. phosphatidylcholine:retinol O-acyltransferase (EC 2.3.1.135), encoded by NC_011144_1_2950815_2948989.
- 11-cis-Retinol + Palmitoylphosphatidylcholine <=> 3-Lysolecithin + 11-cis-Retinyl palmitate in the cytosol. phosphatidylcholine:retinol O-acyltransferase (EC 2.3.1.135), encoded by NC_011144_1_2950815_2948989.

Subsystem: the visual cycle I (vertebrates)